One subsystem of AGORA2 Escherichia coli DEC14C, a genome-scale metabolic model of Escherichia coli DEC14C, version 2.01: 16 reactions and 19 genes.

reaction | equation | compartment | EC | gene rule | PMID
ATP phosphoribosyltransferase | ATP + 5-Phospho-alpha-D-ribose 1-diphosphate -> Diphosphate + 1-(5-Phosphoribosyl)-ATP | cytosol | 2.4.2.17 | 868203.3.2438_1.peg | -
phosphoribosyl-ATP pyrophosphatase | H2O + 1-(5-Phosphoribosyl)-ATP -> H+ + Diphosphate + 1-(5-Phosphoribosyl)-AMP | cytosol | 3.6.1.31 | 868203.3.2445_5_4.peg | -
phosphoribosyl-AMP cyclohydrolase | H2O + 1-(5-Phosphoribosyl)-AMP -> 1-(5-Phosphoribosyl)-5-[(5-phosphoribosylamino)methylideneamino]imidazole-4-carboxamide | cytosol | 3.5.4.19 | 868203.3.2445_5_4.peg | -
1-(5-phosphoribosyl)-5-[(5-phosphoribosylamino)methylideneamino)imidazole-4-carboxamide isomerase | 1-(5-Phosphoribosyl)-5-[(5-phosphoribosylamino)methylideneamino]imidazole-4-carboxamide <-> 5-[(5-phospho-1-deoxyribulos-1-ylamino)methylideneamino]-1-(5-phosphoribosyl)imidazole-4-carboxamide | cytosol | 5.3.1.16 | 868203.3.2443_6.peg | -
Imidazole-glycerol-3-phosphate synthase | L-glutamine + 5-[(5-phospho-1-deoxyribulos-1-ylamino)methylideneamino]-1-(5-phosphoribosyl)imidazole-4-carboxamide -> 5-Amino-1-(5-Phospho-D-ribosyl)imidazole-4-carboxamide + D-erythro-1-(Imidazol-4-yl)glycerol 3-phosphate + L-glutamate + H+ | cytosol | 2.4.2.- | 868203.3.2442_7.peg | -
imidazoleglycerol-phosphate dehydratase | D-erythro-1-(Imidazol-4-yl)glycerol 3-phosphate -> H2O + 3-(Imidazol-4-yl)-2-oxopropyl phosphate | cytosol | 4.2.1.19 | 868203.3.2441_11_8.peg | -
Histidinol-phosphate aminotransferase (EC 2.6.1.9) | 2-Oxoglutarate + L-Histidinol phosphate <-> L-glutamate + 3-(Imidazol-4-yl)-2-oxopropyl phosphate | cytosol | 2.6.1.9 | 868203.3.2440_9.peg | -
formimidoylglutamase | N-Formimidoyl-L-glutamate + H2O + H+ -> Formamide + L-glutamate | cytosol | 3.5.3.8 | BD97_RS02015 or BD97_RS26470 | -
histidinol-phosphatase | H2O + L-Histidinol phosphate -> L-Histidinol + phosphate | cytosol | 3.1.3.15 | 868203.3.2441_11_8.peg | -
histidinol dehydrogenase | H2O + L-Histidinol + 2 NAD+ -> 3 H+ + L-histidine + 2 NADH | cytosol | 1.1.1.23 | 868203.3.2439_15.peg | -
Histidine Decarboxylase | H+ + L-histidine -> CO2 + Histamine | cytosol | 4.1.1.22, 4.1.1.28 | BD97_RS02280 or WP_001005579.1 | -
L-histidinol:NAD+ oxidoreductase | L-Histidinol + NAD+ <-> H+ + L-Histidinal + NADH | cytosol | - | (WP_001413482.1 or BD97_RS12370) or (BD97_RS12370 or WP_001413482.1) | -
L-histidinal:NAD+ oxidoreductase | H2O + L-Histidinal + NAD+ -> 2 H+ + L-histidine + NADH | cytosol | - | (BD97_RS12370 or WP_001413482.1) or (BD97_RS12370 or WP_001413482.1) | -
Imidazole Acetaldeyde Dehydrogenase | H2O + imidazole-4-acetaldehyde + NAD+ -> 2 H+ + imidazol-4-ylacetate + NADH | cytosol | 1.2.1.3 | WP_001075690.1 or WP_000183978.1 or WP_000153502.1 or WP_000115957.1 | -
iad[c] amidohydrolase | H2O + Indole-3-acetamide -> indole-3-acetate + Ammonium | cytosol | 3.5.1.4 | BD97_RS21470 | -
N-Formyl-L-aspartate amidohydrolase | H2O + N-Formyl-L-aspartate <-> L-aspartate + Formate | cytosol | - | BD97_RS13665 | -

Genes: 868203.3.2438_1.peg, BD97_RS02015, BD97_RS26470, BD97_RS02280, WP_001005579.1, 868203.3.2439_15.peg, WP_001413482.1, BD97_RS12370, 868203.3.2441_11_8.peg, 868203.3.2440_9.peg, 868203.3.2442_7.peg, WP_001075690.1, WP_000183978.1, WP_000153502.1, WP_000115957.1, BD97_RS21470, BD97_RS13665, 868203.3.2445_5_4.peg, 868203.3.2443_6.peg

Subsystem: Histidine metabolism